dTDP-beta-L-noviose biosynthesis in an organism or community that the file does not name
Subsystem of kegg_model (ArnaudBelcour/kegg2bipartitegraph), a genome-scale metabolic model of an organism or community that the file does not name. It holds 3 reactions and 4 genes.

reaction | equation | compartment | EC | gene rule | PMID
dTDP-4-dehydro-6-deoxy-alpha-D-glucose 3-epimerase | dTDP-4-oxo-6-deoxy-D-glucose -> dTDP-4-oxo-6-deoxy-D-allose | cytosol | - | K13312 or K19855 | -
S-adenosyl-L-methionine:dTDP-4-oxo-6-deoxy-D-allose 5-C-methyltransferase | S-Adenosyl-L-methionine + dTDP-4-oxo-6-deoxy-D-allose -> S-Adenosyl-L-homocysteine + dTDP-4-oxo-5-C-methyl-L-rhamnose | cytosol | - | K12710 | -
dTDP-5-dimethyl-L-lyxose:NAD+ 4-oxidoreductase | dTDP-4-oxo-5-C-methyl-L-rhamnose + NADH + H+ -> dTDP-5-dimethyl-L-lyxose + NAD+ | cytosol | - | K17625 | -

Genes: K12710, K17625, K13312, K19855